bin_7_metaspades (gzampieri/coco_paper): Fatty Acid Metabolism
Organism: an organism or community that the file does not name
4 reactions.
The model file names no subsystems; reactions are grouped by the subsystem or pathway that their identifiers have in BiGG, VMH, KEGG or MetaCyc, so a group may be only a fragment of its pathway.

1. FAO10
   ATP + 9 CoA + 7 FAD + 8 H2O + 8 NAD+ + Octadecenoate (n-C18:1) => 9 Acetyl-CoA + AMP + 7 FADH2 + 8 H+ + 8 NADH + Diphosphate  (cytosol)

2. FAO11
   ATP + 8 CoA + 6 FAD + 7 H2O + Hexadecenoate (n-C16:1) + 7 NAD+ => 8 Acetyl-CoA + AMP + 6 FADH2 + 7 H+ + 7 NADH + Diphosphate  (cytosol)

3. Fatty acid oxidation (octadecanoate) (FAO3)
   ATP + 9 CoA + 8 FAD + 8 H2O + 8 NAD+ + Octadecanoate (n-C18:0) => 9 Acetyl-CoA + AMP + 8 FADH2 + 8 H+ + 8 NADH + Diphosphate  (cytosol)

4. Fatty acid synthase  n C140 (FAS140), EC 2.3.1.85
   Dodecanoate (n-C12:0) + 3 H+ + Malonyl-CoA + 2 NADPH => CO2 + CoA + H2O + 2 NADP+ + Tetradecanoate (n-C14:0)  (cytosol)